Phenylpropanoid biosynthesis in Limosilactobacillus reuteri subsp. reuteri JCM 1112 = DSM 20016
Subsystem of Lactobacillus reuteri DSM 20016 (Tjmoutinho/Lactobacillus), a genome-scale metabolic model of Limosilactobacillus reuteri subsp. reuteri JCM 1112 = DSM 20016. It holds 4 reactions and 1 gene.
The model file names no subsystems; reactions are grouped by the subsystem or pathway that their identifiers have in BiGG, VMH, KEGG or MetaCyc, so a group may be only a fragment of its pathway.

1. sinapoyl aldehyde:NAD oxidoreductase, EC 1.2.1.68
   H2O + NAD + Sinapaldehyde <-> NADH + 2 H+ + Sinapate  (cytosol)
   Genes: 557436_._4_._peg_._1721

2. sinapoyl aldehyde:NADP oxidoreductase, EC 1.2.1.68
   H2O + NADP + Sinapaldehyde <-> NADPH + 2 H+ + Sinapate  (cytosol)
   Genes: 557436_._4_._peg_._1721

3. Coniferyl aldehyde:NAD oxidoreductase, EC 1.2.1.68
   H2O + NAD + Ferulaldehyde <-> NADH + 2 H+ + Ferulate  (cytosol)
   Genes: 557436_._4_._peg_._1721

4. Coniferyl aldehyde:NADP oxidoreductase, EC 1.2.1.68
   H2O + NADP + Ferulaldehyde <-> NADPH + 2 H+ + Ferulate  (cytosol)
   Genes: 557436_._4_._peg_._1721